I49 (AGStecher/OMM12-Resource): capsaicin biosynthesis
Organism: Limosilactobacillus reuteri
33 reactions and 1 gene.

reaction | equation | compartment | EC | gene rule | PMID
rxn00873_c0: Butanoate:CoA ligase (AMP-forming) | ATP + CoA + Butyrate => PPi + H+ + AMP + Butyryl-CoA | cytosol | 6.2.1.2, 6.2.1.3 | QQR14803_1 | -
rxn00947_c0: Palmitate:CoA ligase (AMP-forming) | ATP + CoA + Palmitate => PPi + H+ + AMP + Palmitoyl-CoA | cytosol | 6.2.1.2, 6.2.1.3 | QQR14803_1 | -
rxn05247_c0: FACOAL140(ISO) | ATP + CoA + fa1 => PPi + AMP + fa1coa | cytosol | 6.2.1.2, 6.2.1.3 | QQR14803_1 | -
rxn05248_c0: FACOAL150(anteiso) | ATP + CoA + fa4 => PPi + AMP + fa4coa | cytosol | 6.2.1.2, 6.2.1.3 | QQR14803_1 | -
rxn05249_c0: FACOAL150(ISO) | ATP + CoA + fa3 => PPi + AMP + fa3coa | cytosol | 6.2.1.2, 6.2.1.3 | QQR14803_1 | -
rxn05250_c0: FACOAL160(ISO) | ATP + CoA + fa6 => PPi + AMP + fa6coa | cytosol | 6.2.1.2, 6.2.1.3 | QQR14803_1 | -
rxn05251_c0: FACOAL170(anteiso) | ATP + CoA + fa12 => PPi + AMP + fa12coa | cytosol | 6.2.1.2, 6.2.1.3 | QQR14803_1 | -
rxn05252_c0: FACOAL170(ISO) | ATP + CoA + fa11 => PPi + AMP + fa11coa | cytosol | 6.2.1.2, 6.2.1.3 | QQR14803_1 | -
rxn05736_c0: acyl-coenzyme A ligase | ATP + CoA + Myristic acid => PPi + H+ + AMP + Myristoyl-CoA | cytosol | 6.2.1.2, 6.2.1.3 | QQR14803_1 | -
rxn08448_c0: fatty-acid-CoA ligase (decanoate transport via vectoral Co-A coupling) | ATP [cytosol] + CoA [cytosol] + H+ [extracellular space] + Decanoate [extracellular space] => PPi [cytosol] + 2 H+ [cytosol] + AMP [cytosol] + Decanoyl-CoA [cytosol] | several | 6.2.1.2, 6.2.1.3 | QQR14803_1 | -
rxn08449_c0: fatty-acid-CoA ligase (dodecanoate transport via vectoral Co-A coupling) | ATP [cytosol] + CoA [cytosol] + H+ [extracellular space] + ddca [extracellular space] => PPi [cytosol] + 2 H+ [cytosol] + AMP [cytosol] + Lauroyl-CoA [cytosol] | several | 6.2.1.2, 6.2.1.3 | QQR14803_1 | -
rxn08450_c0: fatty-acid-CoA ligase (tetradecanoate transport via vectoral Co-A coupling) | ATP [cytosol] + CoA [cytosol] + H+ [extracellular space] + Myristic acid [extracellular space] => PPi [cytosol] + 2 H+ [cytosol] + AMP [cytosol] + Myristoyl-CoA [cytosol] | several | 6.2.1.2, 6.2.1.3 | QQR14803_1 | -
rxn08451_c0: fatty-acid-CoA ligase (tetradecenoate transport via vectoral Co-A coupling) | ATP [cytosol] + CoA [cytosol] + H+ [extracellular space] + tetradecenoate [extracellular space] => PPi [cytosol] + H+ [cytosol] + AMP [cytosol] + Tetradecenoyl-CoA [cytosol] | several | 6.2.1.2, 6.2.1.3 | QQR14803_1 | -
rxn08452_c0: fatty-acid-CoA ligase (hexadecanoate transport via vectoral Co-A coupling) | ATP [cytosol] + CoA [cytosol] + H+ [extracellular space] + Palmitate [extracellular space] => PPi [cytosol] + 2 H+ [cytosol] + AMP [cytosol] + Palmitoyl-CoA [cytosol] | several | 6.2.1.2, 6.2.1.3 | QQR14803_1 | -
rxn08453_c0: fatty-acid-CoA ligase (hexadecenoate transport via vectoral Co-A coupling) | ATP [cytosol] + CoA [cytosol] + H+ [extracellular space] + hexadecenoate [extracellular space] => PPi [cytosol] + H+ [cytosol] + AMP [cytosol] + Hexadecenoyl-CoA [cytosol] | several | 6.2.1.2, 6.2.1.3 | QQR14803_1 | -
rxn08454_c0: fatty-acid-CoA ligase (octadecanoate transport via vectoral Co-A coupling) | ATP [cytosol] + CoA [cytosol] + H+ [extracellular space] + ocdca [extracellular space] => PPi [cytosol] + 2 H+ [cytosol] + AMP [cytosol] + strcoa [cytosol] | several | 6.2.1.2, 6.2.1.3 | QQR14803_1 | -
rxn08455_c0: fatty-acid-CoA ligase (octadecenoate transport via vectoral Co-A coupling) | ATP [cytosol] + CoA [cytosol] + H+ [extracellular space] + octadecenoate [extracellular space] => PPi [cytosol] + H+ [cytosol] + AMP [cytosol] + Octadecenoyl-CoA [cytosol] | several | 6.2.1.2, 6.2.1.3 | QQR14803_1 | -
rxn08456_c0: fatty-acid-CoA ligase (hexanoate transport via vectoral Co-A coupling) | ATP [cytosol] + CoA [cytosol] + H+ [extracellular space] + Hexanoate [extracellular space] => PPi [cytosol] + 2 H+ [cytosol] + AMP [cytosol] + Hexanoyl-CoA [cytosol] | several | 6.2.1.2, 6.2.1.3 | QQR14803_1 | -
rxn08457_c0: fatty-acid-CoA ligase (octanoate transport via vectoral Co-A coupling) | ATP [cytosol] + CoA [cytosol] + H+ [extracellular space] + octanoate [extracellular space] => PPi [cytosol] + 2 H+ [cytosol] + AMP [cytosol] + Octanoyl-CoA [cytosol] | several | 6.2.1.2, 6.2.1.3 | QQR14803_1 | -
rxn09444_c0: octanoyl-CoA ligase | ATP + CoA + octanoate => PPi + H+ + AMP + Octanoyl-CoA | cytosol | 6.2.1.2, 6.2.1.3 | QQR14803_1 | -
rxn09447_c0: fatty-acid--CoA ligase (octadecynoate) | ATP + CoA + octadecynoate => PPi + AMP + Octadecynoyl-CoA | cytosol | 6.2.1.2, 6.2.1.3 | QQR14803_1 | -
rxn09449_c0: acyl-coenzyme A ligase | ATP + CoA + ocdca => PPi + H+ + AMP + strcoa | cytosol | 6.2.1.2, 6.2.1.3 | QQR14803_1 | -
rxn09452_c0: acyl-coenzyme A ligase | ATP + CoA + ddca => PPi + H+ + AMP + Lauroyl-CoA | cytosol | 6.2.1.2, 6.2.1.3 | QQR14803_1 | -
rxn09453_c0: fatty-acid--CoA ligase (decanoate), peroxisomal | ATP + CoA + Decanoate => PPi + H+ + AMP + Decanoyl-CoA | cytosol | 6.2.1.2, 6.2.1.3 | QQR14803_1 | -
rxn10019_c0: fatty-acid--CoA ligase (Iso-C16:1) | ATP + CoA + Fatty acid (Iso-C16:1) <=> PPi + H+ + AMP + Iso-C16:1 CoA | cytosol | 6.2.1.2, 6.2.1.3 | QQR14803_1 | -
rxn10020_c0: fatty-acid--CoA ligase (anteiso-C17:1) | ATP + CoA + Fatty acid (Anteiso-C17:1) <=> PPi + H+ + AMP + Anteiso-C17:1 CoA | cytosol | 6.2.1.2, 6.2.1.3 | QQR14803_1 | -
rxn10021_c0: fatty-acid--CoA ligase (Iso-C17:1) | ATP + CoA + Fatty acid (Iso-C17:1) <=> PPi + H+ + AMP + Iso-C17:1 CoA | cytosol | 6.2.1.2, 6.2.1.3 | QQR14803_1 | -
rxn10404_c0: fatty-acid--CoA ligase (Iso-C14:0) | ATP + CoA + fa1 => PPi + AMP + Iso-C14:0 CoA | cytosol | 6.2.1.2, 6.2.1.3 | QQR14803_1 | -
rxn10405_c0: fatty-acid--CoA ligase (anteiso-C15:0) | ATP + CoA + fa4 => PPi + AMP + Anteiso-C15:0 CoA | cytosol | 6.2.1.2, 6.2.1.3 | QQR14803_1 | -
rxn10406_c0: fatty-acid--CoA ligase (Iso-C15:0) | ATP + CoA + fa3 => PPi + AMP + Iso-C15:0 CoA | cytosol | 6.2.1.2, 6.2.1.3 | QQR14803_1 | -
rxn10407_c0: fatty-acid--CoA ligase (Iso-C16:0) | ATP + CoA + fa6 => PPi + AMP + Iso-C16:0 CoA | cytosol | 6.2.1.2, 6.2.1.3 | QQR14803_1 | -
rxn10409_c0: fatty-acid--CoA ligase (Iso-C17:0) | ATP + CoA + fa11 => PPi + AMP + Iso-C17:0 CoA | cytosol | 6.2.1.2, 6.2.1.3 | QQR14803_1 | -
rxn12282_c0: acyl coa transferase (c18:1(c9)) | ATP + CoA + Oleate => PPi + H+ + AMP + cis-octadec-9-enoyl-coa | cytosol | 6.2.1.2, 6.2.1.3 | QQR14803_1 | -